AGORA 1.03 Succinivibrio dextrinosolvens H5: Propanoate metabolism
Organism: Succinivibrio dextrinosolvens H5
7 reactions and 8 genes.

reaction | equation | compartment | EC | gene rule | PMID
AACOAT: Acetoacetyl Coenzyme A:Acetate Coa-Transferase | acetoacetate + ATP + CoA -> Acetoacetyl-CoA + AMP + Diphosphate | cytosol | 6.2.1.16 | unknown gene and (g.244674.CDS.245 or g.244674.CDS.2128) | -
MMSAD5: 3-Oxopropanoate:NADP+ oxidoreductase (decarboxylating, CoA-acetylating) | CoA + 3-oxopropanoate + NADP+ <-> H+ + Malonyl-CoA + NADPH | cytosol | - | g.244674.CDS.1124 or g.244674.CDS.1490 | -
MALCOAPYRCT: Malonyl CoA pyruvate carboxytransferase | Malonyl-CoA + pyruvate <-> Acetyl-CoA + Oxaloacetate | cytosol | - | g.244674.CDS.1965 | -
PYRCT: S 2 Methyl 3 oxopropanoyl CoA pyruvate carboxyltransferase | (S)-methylmalonyl-CoA(5-) + pyruvate <-> Oxaloacetate + Propanoyl-CoA | cytosol | - | g.244674.CDS.1965 | -
PTA2: Phosphate acetyltransferase | phosphate + Propanoyl-CoA -> CoA + Propanoyl phosphate | cytosol | 2.3.1.222, 2.3.1.8 | g.244674.CDS.640 | -
PPAKr: Propionate kinase | ADP + Propanoyl phosphate <-> ATP + propionate | cytosol | 2.7.2.15 | g.244674.CDS.2067 | -
OBTFL: 2-Oxobutanoate formate lyase | 2-Oxobutanoate + CoA -> Formate + Propanoyl-CoA | cytosol | 2.3.1, 2.3.1.54 | g.244674.CDS.1520 | -